Nostoc-punctiforme (paromita98/RECONSTRUCTION-OF-GENOME-SCALE-METABOLIC-MODEL): glyphosate degradation II
Organism: Nostoc punctiforme
5 reactions and 1 gene.

- H2O + O2 + Glycine => H2O2 + Glyoxalate + NH3 in the cytosol. glycine:oxygen oxidoreductase (deaminating) (EC 1.4.3.3, 1.4.3.19), encoded by NC_010628_1_5099491_5097473.
- H2O + O2 + D-Alanine => Pyruvate + H2O2 + NH3 in the cytosol. D-alanine:oxygen oxidoreductase (deaminating) (EC 1.4.3.3, 1.4.3.19), encoded by NC_010628_1_5099491_5097473.
- H2O + O2 + Sarcosine => H2O2 + Glyoxalate + Methanamine in the cytosol. sarcosine:oxygen oxidoreductase (deaminating) (EC 1.4.3.3, 1.4.3.19), encoded by NC_010628_1_5099491_5097473.
- H2O + O2 + N-Ethylglycine => H2O2 + Glyoxalate + Ethylamine in the cytosol. N-ethylglycine:oxygen oxidoreductase (deaminating) (EC 1.4.3.3, 1.4.3.19), encoded by NC_010628_1_5099491_5097473.
- O2 + Glycine => H+ + H2O2 + Iminoglycine in the cytosol. glycine oxidase (EC 1.4.3.3, 1.4.3.19), encoded by NC_010628_1_5099491_5097473.